Alanine and Aspartate Metabolism in Dielma fastidiosa JC13
Subsystem of EMBL GEMs Dielma fastidiosa JC13, a genome-scale metabolic model of Dielma fastidiosa JC13. It holds 8 reactions and 15 genes.
The model file names no subsystems; reactions are grouped by the subsystem or pathway that their identifiers have in BiGG, VMH, KEGG or MetaCyc, so a group may be only a fragment of its pathway.

1. Alanine racemase (ALAR), EC 5.1.1.1
   L-Alanine ⇌ D-Alanine  (cytosol)
   Genes: WP_022937680.1 or WP_022939473.1

2. L-alanine transaminase (ALATA_L), EC 2.6.1.2
   2-Oxoglutarate + L-Alanine ⇌ L-Glutamate + Pyruvate  (cytosol)
   Genes: DWZ33_RS10490

3. Aspartate transaminase (ASPTA), EC 2.6.1.1
   2-Oxoglutarate + L-Aspartate ⇌ L-Glutamate + Oxaloacetate  (cytosol)
   Genes: DWZ33_RS16045 or WP_022936684.1 or WP_022938777.1 or WP_022939236.1 or WP_084744432.1

4. L-asparaginase (ASNN), EC 3.5.1.38
   L-Asparagine + H2O → L-Aspartate + Ammonium  (cytosol)
   Genes: WP_022937881.1 or WP_022939264.1

5. Asparagine synthase (glutamine-hydrolysing) (ASNS1), EC 6.3.5.4
   L-Aspartate + ATP + L-Glutamine + H2O → AMP + L-Asparagine + L-Glutamate + H+ + Diphosphate  (cytosol)
   Genes: WP_022936577.1 or WP_022939234.1

6. Asparagine synthetase (ASNS2), EC 6.3.1.1
   L-Aspartate + ATP + Ammonium → AMP + L-Asparagine + H+ + Diphosphate  (cytosol)
   Genes: asnA

7. L-aspartate oxidase (ASPO1), EC 1.4.3.2
   L-Aspartate + H2O + O2 → Hydrogen peroxide + Ammonium + Oxaloacetate  (cytosol)
   Genes: WP_022937032.1

8. L-aspartase (ASPT), EC 4.3.1.1
   L-Aspartate → Fumarate + Ammonium  (cytosol)
   Genes: DWZ33_RS10540

Genes: WP_022937680.1, WP_022939473.1, DWZ33_RS10490, WP_022937881.1, WP_022939264.1, WP_022936577.1, WP_022939234.1, asnA, WP_022937032.1, DWZ33_RS10540, DWZ33_RS16045, WP_022936684.1, WP_022938777.1, WP_022939236.1, WP_084744432.1